Amino sugar and nucleotide sugar metabolism in [Eubacterium] sp. CAG:156 (metagenomic species pangenome msp_0378)
Subsystem of Gut microbiome atlas model msp_0378, a genome-scale metabolic model of [Eubacterium] sp. CAG:156 (metagenomic species pangenome msp_0378). It holds 16 reactions.
The model file names no subsystems; reactions are grouped by the subsystem or pathway that their identifiers have in BiGG, VMH, KEGG or MetaCyc, so a group may be only a fragment of its pathway.

1. Hexosaminidase (rxn00016), EC 3.2.1.52
   H2O + Chitobiose -> 2 N-Acetyl-D-glucosamine  (cytosol)

2. CTP:N-acylneuraminate cytidylyltransferase (rxn00827), EC 2.7.7.43
   CTP + Neu5Ac -> PPi + CMP-N-acetylneuraminate  (cytosol)

3. D-Glucosamine 1-phosphate 1,6-phosphomutase (rxn01485), EC 5.4.2.10, 5.4.2.2
   D-Glucosamine1-phosphate <-> D-Glucosamine phosphate  (cytosol)

4. D-Glucosamine-6-phosphate ketol-isomerase(deaminating) (rxn00552), EC 3.5.99.6
   H2O + D-Glucosamine phosphate <-> NH3 + D-fructose-6-phosphate  (cytosol)

5. Acetyl-CoA:D-glucosamine-6-phosphate N-acetyltransferase (rxn01483), EC 2.3.1.4
   Acetyl-CoA + D-Glucosamine phosphate -> CoA + H+ + N-Acetyl-D-glucosamine 6-phosphate  (cytosol)

6. N-Acetyl-D-glucosamine-6-phosphate amidohydrolase (rxn01484), EC 3.5.1.25
   H2O + N-Acetyl-D-glucosamine 6-phosphate -> Acetate + D-Glucosamine phosphate  (cytosol)

7. CDPglucose 4,6-hydro-lyase (rxn01750), EC 4.2.1.45
   CDP-glucose -> H2O + CDP-4-dehydro-6-deoxy-D-glucose  (cytosol)

8. CDP-4-dehydro-3,6-dideoxy-D-glucose:NAD+ 3-oxydoreductase (rxn02432), EC 1.17.1.1
   NADH + H+ + CDP-4-dehydro-6-deoxy-D-glucose -> H2O + NAD + CDP-4-dehydro-3,6-dideoxy-D-glucose  (cytosol)

9. CDP-4-dehydro-3,6-dideoxy-D-glucose:NADP+ 3-oxydoreductase (rxn02433), EC 1.17.1.1
   NADPH + H+ + CDP-4-dehydro-6-deoxy-D-glucose -> H2O + NADP + CDP-4-dehydro-3,6-dideoxy-D-glucose  (cytosol)

10. CTP:N-acylneuraminate cytidylyltransferase (rxn02943), EC 2.7.7.43
   CTP + NeuNGc -> PPi + CMP-NeuNGc  (cytosol)

11. Acetyl-CoA:D-glucosamine-1-phosphate N-acetyltransferase (rxn03638), EC 2.3.1.157, 2.3.1.4
   Acetyl-CoA + D-Glucosamine1-phosphate -> CoA + H+ + N-Acetyl-D-glucosamine1-phosphate  (cytosol)

12. UTP:N-acetyl-alpha-D-glucosamine-1-phosphate uridylyltransferase (rxn00293), EC 2.7.7.23
   UTP + N-Acetyl-D-glucosamine1-phosphate <-> PPi + UDP-N-acetylglucosamine  (cytosol)

13. Phosphoenolpyruvate:UDP-N-acetyl-D-glucosamine (rxn00461), EC 2.5.1.7
   UDP-N-acetylglucosamine + Phosphoenolpyruvate <-> Phosphate + H+ + UDP-N-acetylglucosamine enolpyruvate  (cytosol)

14. UDP-N-acetylmuramate:NADP+ oxidoreductase (rxn02284), EC 1.1.1.158
   NADH + H+ + UDP-N-acetylglucosamine enolpyruvate -> NAD + UDP-MurNAc  (cytosol)

15. UDP-N-acetylmuramate:NADP+ oxidoreductase (rxn02285), EC 1.1.1.158
   NADPH + H+ + UDP-N-acetylglucosamine enolpyruvate -> NADP + UDP-MurNAc  (cytosol)

16. N-acetylmuramate 6-phosphate hydrolase (rxn08044), EC 4.2.1.126
   H2O + MurNAc 6-phosphate -> D-Lactate + N-Acetyl-D-glucosamine 6-phosphate  (cytosol)